A KEGG organism pathway
Organism: Aminobacter sp. MDW-2 (Prokaryotes > Bacteria > Alphaproteobacteria > Aminobacter)
Projected from a reference pathway through KEGG orthologs, so not all of it need apply to this organism.
Only part of this genome's gene assignments is listed here.

## Genes
ffs (H5P29_28550): signal recognition particle 4.5S RNA [K01983]
secE (H5P29_18480): preprotein translocase subunit SecE [K03073]
secG (H5P29_19880): preprotein translocase subunit SecG [K03075]
secY (H5P29_18660): preprotein translocase subunit SecY [K03076]
yajC (H5P29_17375): preprotein translocase subunit YajC [K03210]

This pathway is Protein export - Aminobacter sp. MDW-2.
KEGG pathway amiw03060
Class: Genetic Information Processing > Folding, sorting and degradation

The protein export is the active transport of proteins from the cytoplasm to the exterior of the cell, or to the periplasmic compartment in Gram-negative bacteria. The sec dependent pathway is the general protein export system that transports newly synthesized proteins into or across the cell membrane. The translocation channel is formed from a conserved trimeric membrane protein complex, called the Sec61/SecY complex. The twin-arginine translocation (Tat) pathway is another protein transport system that transports folded proteins in bacteria, archaea, and chloroplasts. Many Tat systems comprise three functionally different membrane proteins, TatA, TatB, and TatC, but TatA and TatE seem to have overlapping functions, with TatA having by far the more important role.
